Pentose and glucuronate interconversions in Staphylococcus aureus A8117
Subsystem of AGORA2 Staphylococcus aureus A8117, a genome-scale metabolic model of Staphylococcus aureus A8117, version 2.01. It holds 3 reactions and 3 genes.

reaction | equation | compartment | EC | gene rule | PMID
L-arabinitol:NADP oxidoreductase | L-arabinitol + NADP+ ⇌ L-arabinose + H+ + NADPH | cytosol | 1.1.1.21 | SGAG_RS07405 or SGAG_RS13135 | -
L-ribulose-5-phosphate 3-epimerase | L-Ribulose 5-phosphate ⇌ L-Xylulose 5-phosphate | cytosol | 5.1.3.22, 5.-.-.- | 553574.3.63_38.peg | -
UDPglucoseNAD+ oxidoreductase | H2O + 2 NAD+ + UDPglucose ⇌ 3 H+ + 2 NADH + UDP-D-glucuronate | cytosol | 1.1.1.22 | - | -